Pentose phosphate pathway in Clostridiales bacterium CIM:MAG 1534 (metagenomic species pangenome msp_1382)
Subsystem of Gut microbiome atlas model msp_1382, a genome-scale metabolic model of Clostridiales bacterium CIM:MAG 1534 (metagenomic species pangenome msp_1382). It holds 11 reactions.
The model file names no subsystems; reactions are grouped by the subsystem or pathway that their identifiers have in BiGG, VMH, KEGG or MetaCyc, so a group may be only a fragment of its pathway.

reaction | equation | compartment | EC | gene rule | PMID
ATP:D-ribose 5-phosphotransferase | ATP + D-Ribose → ADP + ribose-5-phosphate | cytosol | 2.7.1.15 | - | -
ATP:D-ribose-5-phosphate pyrophosphotransferase | ATP + ribose-5-phosphate → AMP + PRPP | cytosol | 2.7.6.1 | - | -
D-Ribose 1,5-phosphomutase | Ribose 1-phosphate ⇌ ribose-5-phosphate | cytosol | 5.4.2.2, 5.4.2.7 | - | -
6-Phospho-D-gluconate:NADP+ 2-oxidoreductase (decarboxylating) | NADP + 6-Phospho-D-gluconate ⇌ NADPH + CO2 + D-Ribulose5-phosphate | cytosol | 1.1.1.44 | - | -
ATP:2-dehydro-3-deoxy-D-gluconate 6-phosphotransferase | ATP + 2-keto-3-deoxygluconate → ADP + 2-Keto-3-deoxy-6-phosphogluconate | cytosol | 2.7.1.45 | - | -
2-dehydro-3-deoxy-D-gluconate-6-phosphate | 2-Keto-3-deoxy-6-phosphogluconate ⇌ Pyruvate + Glyceraldehyde3-phosphate | cytosol | 4.1.2.14 | - | -
2-Deoxy-D-ribose-5-phosphate acetaldehyde-lyase | deoxyribose-5-phosphate ⇌ Acetaldehyde + Glyceraldehyde3-phosphate | cytosol | 4.1.2.4 | - | -
Sedoheptulose-7-phosphate:D-glyceraldehyde-3-phosphate | Glyceraldehyde3-phosphate + Sedoheptulose7-phosphate → ribose-5-phosphate + D-Xylulose5-phosphate | cytosol | 2.2.1.1 | - | -
2-Deoxy-D-ribose 1-phosphate 1,5-phosphomutase | deoxyribose-1-phosphate ⇌ deoxyribose-5-phosphate | cytosol | 5.4.2.7 | - | -
Deoxyribokinase | ADP + deoxyribose-5-phosphate ⇌ ATP + Thyminose | cytosol | 2.7.1.15 | - | -
glycerate kinase | ATP + Glycerate → ADP + 2-Phospho-D-glycerate | cytosol | 2.7.1.31 | - | -